One subsystem of blankName (saracardoso/Metabolic_Models), a genome-scale metabolic model of Homo sapiens: 63 reactions and 50 genes.

1. MAR00457, EC 2.7.1.31
   ATP + glycerate => 3-phospho-D-glycerate + ADP + H+  (cytosol)
   Genes: GLYCTK
   Evidence: PMID 16753811, 216417, 2537226, 6252205

2. MAR03839, EC 1.1.1.95
   3-phospho-D-glycerate + NAD+ <=> 3-phosphonooxypyruvate + H+ + NADH  (cytosol)
   Genes: PHGDH or UBAC2
   Evidence: PMID 14645240

3. MAR03841, EC 2.6.1.52
   3-phosphonooxypyruvate + glutamate <=> 3-phosphoserine + AKG  (cytosol)
   Genes: PSAT1
   Evidence: PMID 12633500, 6089514

4. MAR03843, EC 3.1.3.3
   3-phosphoserine + H2O => Pi + serine  (cytosol)
   Genes: VPS29 or PSPH
   Evidence: PMID 4307821

5. MAR03845, EC 2.1.2.1
   serine + THF => 5,10-methylene-THF + glycine + H2O  (cytosol)
   Genes: SHMT1
   Evidence: PMID 10762066, 6821365, 8505317 Closed in the default model.

6. MAR03901, EC 2.1.1.20
   glycine + SAM => H+ + SAH + sarcosine  (cytosol)
   Genes: GNMT
   Evidence: PMID 9597750

7. MAR04700, EC 1.5.8.4
   formaldehyde + H+ + NADPH + sarcosine <=> dimethylglycine + H2O + NADP+  (cytosol)
   Genes: PDPR or DMGDH

8. MAR04582, EC 2.1.4.1
   arginine + glycine => guanidinoacetate + ornithine  (cytosol)
   Genes: GATM
   Evidence: PMID 15465786, 9148748 Closed in the default model.

9. Formation of Hexanoyl-Glycine, EC 2.3.1.13
   glycine + hexanoyl-CoA => CoA + H+ + Hexanoyl-Glycine  (cytosol)
   Genes: GLYAT
   Evidence: PMID 500826, 8283379, 22133302, 8725270 Closed in the default model.

10. Formation of Suberyl-Glycine, EC 2.3.1.13
   glycine + Suberyl Coenzyme A => CoA + H+ + Suberyl-Glycine  (cytosol)
   Genes: GLYAT
   Evidence: PMID 2775902, 947635 Closed in the default model.

11. MAR03883, EC 4.3.1.17, 4.3.1.19
   serine => H+ + NH3 + pyruvate  (cytosol)
   Genes: SDS or SDSL or SRR
   Evidence: PMID 4433562 Closed in the default model.

12. MAR04198, EC 2.6.1.51
   pyruvate + serine => alanine + hydroxypyruvate  (cytosol)
   Genes: AGXT
   Evidence: PMID 10347152, 6469715

13. MAR04200, EC 4.3.1.17, 4.3.1.19
   serine => dehydroalanine + H2O  (cytosol)
   Genes: SDS or SDSL or SRR
   Evidence: PMID 4433562

14. MAR03974, EC 4.3.1.17, 4.3.1.19
   dehydroalanine + H2O => H+ + NH3 + pyruvate  (cytosol)
   Genes: SDS or SDSL or SRR
   Evidence: PMID 15618015, 4156834 Closed in the default model.

15. MAR00460, EC 2.7.1.31
   ATP + glycerate => 3-phospho-D-glycerate + ADP + H+  (mitochondria)
   Genes: GLYCTK
   Evidence: PMID 16753811, 216417, 2537226, 6252205

16. MAR03750, EC 2.3.1.13
   CoA + H+ + isobutyrylglycine => glycine + isobutyryl-CoA  (mitochondria)
   Genes: GLYAT or GLYATL2 or GLYATL1
   Evidence: PMID 3707752 Closed in the default model.

17. MAR03771, EC 2.3.1.13
   CoA + H+ + isovalerylglycine <=> glycine + isovaleryl-CoA  (mitochondria)
   Genes: GLYAT or GLYATL2 or GLYATL1
   Evidence: PMID 3707752

18. MAR03782, EC 2.3.1.13
   2-methylbutyryl-CoA + glycine => 2-methylbutyrylglycine + CoA + H+  (mitochondria)
   Genes: GLYAT or GLYATL2 or GLYATL1
   Evidence: PMID 3707752 Closed in the default model.

19. MAR03847, EC 2.3.1.29
   CoA + L-2-amino-3-oxobutanoic acid <=> acetyl-CoA + glycine  (mitochondria)
   Genes: GCAT

20. Acetylation of Glycine
   acetyl-CoA + glycine => CoA + H+ + Acetyl-Glycine  (mitochondria)
   Evidence: PMID 24816252

21. Acetylation of Threonine
   acetyl-CoA + threonine => CoA + H+ + Acetyl-Threonine  (mitochondria)
   Evidence: PMID 24816252 Closed in the default model.

22. Acetylation of Homoserine
   acetyl-CoA + homoserine => CoA + H+ + Acetylhomoserine  (mitochondria)
   Evidence: PMID 24816252 Closed in the default model.

23. MAR03939, EC 2.3.1.37
   2-amino-3-oxoadipate + CoA <=> glycine + succinyl-CoA  (mitochondria)
   Genes: ALAS1 or ALAS2 or CPNE7
   Evidence: PMID 7592562

24. MAR04742, EC 2.3.1.37
   glycine + H+ + succinyl-CoA => 5-aminolevulinate + CO2 + CoA  (mitochondria)
   Genes: ALAS1 or ALAS2 or CPNE7
   Evidence: PMID 7592562

25. MAR04792, EC 2.1.2.1
   5,10-methylene-THF + glycine + H2O <=> serine + THF  (mitochondria)
   Genes: SHMT2
   Evidence: PMID 10762066, 6821365, 8505317

26. MAR08434, EC 1.8.1.4, 2.1.2.10
   S-aminomethyldihydrolipoamide + THF => 5,10-methylene-THF + dihydrolipoamide + H+ + NH3  (mitochondria)
   Genes: DLD and GCSH and AMT and GLDC

27. MAR06409, EC 1.8.1.4, 2.1.2.10
   H+ + lipoamide + NADH <=> dihydrolipoamide + NAD+  (mitochondria)
   Genes: DLD and GCSH and AMT and GLDC
   Evidence: PMID 2643922

28. MAR08436, EC 1.8.1.4, 2.1.2.10
   S-aminomethyldihydrolipoylprotein + THF => 5,10-methylene-THF + dihydrolipoylprotein + H+ + NH3  (mitochondria)
   Genes: DLD and GCSH and AMT and GLDC

29. MAR08437, EC 1.8.1.4, 2.1.2.10
   H+ + lipoylprotein + NADH <=> dihydrolipoylprotein + NAD+  (mitochondria)
   Genes: DLD and GCSH and AMT and GLDC

30. MAR08433, EC 1.8.1.4, 2.1.2.10
   glycine + H+ + lipoamide => CO2 + S-aminomethyldihydrolipoamide  (mitochondria)
   Genes: DLD and GCSH and AMT and GLDC

31. MAR08435, EC 1.4.4.2
   glycine + H+ + lipoylprotein => CO2 + S-aminomethyldihydrolipoylprotein  (mitochondria)
   Genes: DLD and GCSH and AMT and GLDC

32. Formation of Propionyl-Glycine, EC 2.3.1.13
   glycine + propanoyl-CoA => CoA + H+ + Propionyl-Glycine  (mitochondria)
   Genes: GLYAT Closed in the default model.

33. Formation of Tiglylglycine, EC 2.3.1.13
   glycine + tiglyl-CoA => CoA + H+ + Tiglyl Glycine  (mitochondria)
   Genes: GLYAT Closed in the default model.

34. MAR03770, EC 1.3.8.5
   3-methylcrotonyl-CoA + FADH2 <=> FAD + isovaleryl-CoA  (mitochondria)
   Genes: ACADSB

35. MAR03752, EC 1.3.8.5
   FADH2 + methacrylyl-CoA <=> FAD + isobutyryl-CoA  (mitochondria)
   Genes: ACADSB

36. MAR03772, EC 2.3.1.13
   3-methylcrotonoylglycine + CoA + H+ => 3-methylcrotonyl-CoA + glycine  (mitochondria)
   Genes: GLYAT or GLYATL2 or GLYATL1
   Evidence: PMID 657530, 11406611 Closed in the default model.

37. MAR03784, EC 1.3.8.5
   2-methylbutyryl-CoA + FAD <=> FADH2 + tiglyl-CoA  (mitochondria)
   Genes: ACADSB

38. MAR03849, EC 1.5.3.1, 1.5.99.1
   H2O + O2 + sarcosine => formaldehyde + glycine + H2O2  (peroxisome)
   Genes: SARDH or PIPOX

39. MAR04789, EC 1.4.3.3
   glycine + H2O + O2 => glyoxalate + H+ + H2O2 + NH3  (peroxisome)
   Genes: DAO Closed in the default model.

40. MAR04791, EC 2.6.1.44
   alanine + glyoxalate => glycine + pyruvate  (peroxisome)
   Genes: AGXT Closed in the default model.

41. MAR04467, EC 2.6.1.51
   pyruvate + serine => alanine + hydroxypyruvate  (peroxisome)
   Genes: AGXT Closed in the default model.

42. MAR03852, EC 1.4.3.21
   aminoacetone + H2O + O2 => H+ + H2O2 + methylglyoxal + NH3  (cytosol)
   Genes: AOC3

43. MAR03856, EC 1.1.1.79, 1.1.1.81
   H+ + methylglyoxal + NADH => D-lactaldehyde + NAD+  (cytosol)
   Genes: GRHPR

44. MAR03860
   H+ + L-2-amino-3-oxobutanoic acid => aminoacetone + CO2  (mitochondria)

45. MAR04199, EC 3.5.1.14
   H2O + N-acetyl-L-alanine => acetate + alanine  (cytosol)
   Genes: ABHD14A-ACY1 or ACY1
   Evidence: PMID 9518469 Closed in the default model.

46. MAR04584, EC 2.7.3.2
   ATP + creatine <=> ADP + creatine-phosphate + H+  (cytosol)
   Genes: CKM or CKMT2 or CKB or CKMT1A or CKMT1B

47. MAR04696, EC 1.1.99.1
   choline + NAD+ => betaine_aldehyde + H+ + NADH  (cytosol)
   Genes: CHDH

48. MAR04697, EC 1.2.1.8
   betaine_aldehyde + H2O + NAD+ => betaine + 2 H+ + NADH  (cytosol)
   Genes: ALDH7A1
   Evidence: PMID 10505788, 7646513 Closed in the default model.

49. MAR04699, EC 2.1.1.5
   betaine + homocysteine => dimethylglycine + methionine  (cytosol)
   Genes: BHMT2 or BHMT Closed in the default model.

50. MAR04698, EC 1.2.1.8
   betaine_aldehyde + H2O + NADP+ => betaine + 2 H+ + NADPH  (cytosol)
   Genes: ALDH7A1
   Evidence: PMID 10505788, 7646513

51. MAR04788, EC 2.6.1.44
   alanine + glyoxalate => glycine + pyruvate  (mitochondria)
   Genes: AGXT2 or AGXT

52. MAR08439, EC 1.5.8.4
   dimethylglycine + FAD + H2O => FADH2 + formaldehyde + sarcosine  (mitochondria)
   Genes: DMGDH

53. MAR08441, EC 1.1.99.1
   choline + FAD => betaine_aldehyde + FADH2  (mitochondria)
   Genes: CHDH Closed in the default model.

54. MAR08440, EC 1.2.1.8
   betaine_aldehyde + H2O + NAD+ => betaine + 2 H+ + NADH  (mitochondria)
   Genes: ALDH7A1 Closed in the default model.

55. MAR09718, EC 2.7.1.39
   ATP + homoserine => ADP + H+ + O-phospho-L-homoserine  (cytosol)

56. MAR09486, EC 4.2.3.1
   H2O + O-phospho-L-homoserine => Pi + threonine  (cytosol)
   Genes: THNSL1

57. MAR04284
   threonine => acetaldehyde + glycine  (cytosol) Closed in the default model.

58. MAR04348, EC 4.3.1.19
   threonine => 2-oxobutyrate + H+ + NH3  (cytosol)
   Genes: SDS or SDSL Closed in the default model.

59. MAR08442, EC 1.2.7.2
   2-oxobutyrate + CoA + NAD+ => CO2 + NADH + propanoyl-CoA  (cytosol) Closed in the default model.

60. MAR05392, EC 6.3.2.17
   6 ATP + 6 glutamate + THF => 6 ADP + 6 H+ + 6 Pi + THF-hexaglutamate  (cytosol)
   Genes: FPGS
   Evidence: PMID 16859665, 2645826, 2695555, 7027025, 7142207

61. MAR05393, EC 3.4.19.9
   6 H2O + THF-hexaglutamate => 6 glutamate + THF  (cytosol)
   Genes: GGH
   Evidence: PMID 12909365, 16859665

62. MAR07702, EC 1.1.1.79, 1.1.1.81
   glyoxalate + H+ + NADPH <=> glycolate + NADP+  (cytosol)
   Genes: GRHPR

63. MAR07703, EC 1.1.3.15
   glycolate + O2 => glyoxalate + H2O2  (cytosol)
   Genes: HAO1 or HAO2 Closed in the default model.

Subsystem: Glycine, serine and threonine metabolism